One subsystem of SRR9275484.asm1 (Gibbons-Lab/2021_microbiome_course_data), a genome-scale metabolic model of an organism or community that the file does not name: 3 reactions and 4 genes.
The model file names no subsystems; reactions are grouped by the subsystem or pathway that their identifiers have in BiGG, VMH, KEGG or MetaCyc, so a group may be only a fragment of its pathway.

- 7,8-Dihydrofolate + H+ + NADH → NAD+ + 5,6,7,8-Tetrahydrofolate in the cytosol. Dihydrofolate reductase (NAD+) (EC 1.5.1.3), encoded by k141_98_97.
- S Aminomethyldihydrolipoylprotein CH6NS2X + 5,6,7,8-Tetrahydrofolate → Dihydrolipolprotein H2S2X + 5,10-Methylenetetrahydrofolate + Ammonium in the cytosol. Glycine cleavage complex (EC 2.1.2.10), encoded by k141_62_58 or (k141_62_58 and k141_64_14).
- N1-(5-Phospho-D-ribosyl)glycinamide + H2O + 5,10-Methenyltetrahydrofolate → N2-Formyl-N1-(5-phospho-D-ribosyl)glycinamide + 2 H+ + 5,6,7,8-Tetrahydrofolate in the cytosol. FGFT_1, encoded by k141_73_127.

Genes: k141_98_97, k141_73_127, k141_62_58, k141_64_14

Subsystem: One carbon pool by folate